AGORA2 Acinetobacter baumannii AB TG2022, a genome-scale metabolic model of Acinetobacter baumannii AB TG2022: subsystems with one or two reactions

- 1-Hydroxy-2-naphthoate + 2 H+ + NADH + O2 => 1,2-Naphthalenediol + CO2 + H2O + NAD+ in the cytosol. Salicylate hydroxylase (EC 1.14.13.1), encoded by B772_RS0100440.
- H+ + NADH + O2 + Salicylic acid, o-Hydroxybenzoic acid => Catechol + CO2 + H2O + NAD+ in the cytosol. salicylate,NADH:oxygen oxidoreductase (1-hydroxylating, decarboxylating) (EC 1.14.13.1), encoded by B772_RS0100440.
Subsystem: Polycyclic aromatic hydrocarbon degradation

- 3-hydroxypropanoyl-CoA(4-) <=> H2O + acryloyl-CoA(4-) in the cytosol. 3-Hydroxypropionyl-CoA hydro-lyase, encoded by B772_RS0103685 or B772_RS0116485 or B772_RS0111940 or B772_RS0114870 or B772_RS0107840 or B772_RS0112775.
Subsystem: Carbon fixation pathways in prokaryotes

- 4-nitrophenyl phosphate(2-) + H2O => H+ + phosphate + 4-Hydroxynitrobenzene, p-Nitrophenol in the cytosol. 4-Nitrophenyl phosphate phosphohydrolase (EC 3.1.3.1, 3.1.3.2, 3.1.3.41), encoded by B772_RS0106760.
Subsystem: Aminobenzoate degradation

- (2-Aminoethyl)phosphonate + Pyruvate => L-alanine + Phosphonoacetaldehyde in the cytosol. 2 aminoethylphosphonate pyruvate transaminase (EC 2.6.1.37), encoded by B772_RS0103650.
Subsystem: Phosphonate and phosphinate metabolism

- L-Arabinonate <=> 2-Dehydro-3-deoxy-L-pentonate + H2O in the cytosol. L-Arabinonate hydro-lyase (EC 4.2.1.25), encoded by B772_RS0102915.
Subsystem: Ascorbate and aldarate metabolism

- dTTP + D-Glucose 1-phosphate + H+ => dTDP-glucose(2-) + Diphosphate in the cytosol. Glucose-1-Phosphate Thymidylyltransferase (EC 2.7.7.24), no gene assigned.
- dTDP-glucose(2-) => dTDP-4-dehydro-6-deoxy-alpha-D-glucose(2-) + H2O in the cytosol. DTDPglucose 4, 6-Dehydratase (EC 4.2.1.46), no gene assigned.
Subsystem: Nucleotide sugar metabolism

- D-Glucose 1-phosphate + H+ + UTP <=> Diphosphate + UDPglucose in the cytosol. UTP-Glucose-1-Phosphate Uridylyltransferase (EC 2.7.7.9), encoded by B772_RS0113150.
- UDPglucose <=> UDP-D-galactose(2-) in the cytosol. UDPglucose 4-Epimerase (EC 5.1.3.2), encoded by B772_RS0113135 or B772_RS0104595 or B772_RS0112305 or B772_RS0111555.
Subsystem: Galactose metabolism

- L-Glutamyl-tRNA(Glu) + H+ + NADPH => L-Glutamate 1-semialdehyde + NADP+ + tRNA (Glu) in the cytosol. glutamyl-tRNA reductase (EC 1.2.1.70), encoded by B772_RS0115290.
- ATP + L-glutamate + tRNA (Glu) => AMP + L-Glutamyl-tRNA(Glu) + Diphosphate in the cytosol. Glutamyl-tRNA synthetase (EC 6.1.1.17), encoded by B772_RS0112985.
Subsystem: tRNA Charging

- CO2 + H2O <=> H+ + Bicarbonate in the cytosol. Carboxylic Acid Dissociation (EC 4.2.1.1), encoded by B772_RS0113555 or B772_RS0110745.
Subsystem: Miscellaneous

- H2O + Isochorismate => 2,3-Dihydro-2,3-dihydroxybenzoate + Pyruvate in the cytosol. isochorismatase (EC 3.3.2.1), encoded by B772_RS0103215.
Subsystem: Biosynthesis of siderophore group nonribosomal peptides

- H+ + Indolepyruvate <=> CO2 + indol-3-ylacetaldehyde in the cytosol. Indole-3-pyruvate decarboxylase (EC 4.1.1.43, 4.1.1.74), encoded by B772_RS0104215.
Subsystem: Transport, extracellular

- H2O + Phosphonoacetaldehyde => Acetaldehyde + phosphate in the cytosol. phosphonoacetaldehyde hydrolase (EC 3.11.1.1), encoded by B772_RS0103655.
Subsystem: Aminophosphonate metabolism

- H2O + Diphosphate => H+ + 2 phosphate in the cytosol. Inorganic Diphosphatase (EC 3.6.1.1), encoded by B772_RS0103990.
Subsystem: Oxidative phosphorylation

- D-Glucose 6-phosphate + UDPglucose => H+ + alpha,alpha-Trehalose 6-phosphate + UDP in the cytosol. alpha,alpha-trehalose-phosphate synthase (UDP-forming) (EC 2.4.1.15), encoded by B772_RS0101440.
- H2O + alpha,alpha-Trehalose 6-phosphate => phosphate + Trehalose in the cytosol. trehalose-phosphatase (EC 3.1.3.12), encoded by B772_RS0101445.
Subsystem: Starch and sucrose metabolism